One subsystem of GCF_001423925 (apachecolab/GEM-Generation-Pipeline), a genome-scale metabolic model of an organism or community that the file does not name: 100 reactions and 85 genes.
The model file names no subsystems; reactions are grouped by the subsystem or pathway that their identifiers have in BiGG, VMH, KEGG or MetaCyc, so a group may be only a fragment of its pathway.

- AMP + ATP <=> 2 ADP in the cytosol. Adenylate kinase (EC 2.7.4.3), encoded by WP_023466643.1.
- AMP + GTP <=> ADP + GDP in the cytosol. Adentylate kinase (GTP) (EC 2.7.4.10, 2.7.4.4), encoded by WP_023466643.1 or WP_023468286.1.
- ATP => CAMP + Diphosphate in the cytosol. Adenylate cyclase (EC 4.6.1.1), encoded by WP_023467256.1 or WP_055969988.1 or WP_235515916.1.
- CAMP + H2O => AMP + H+ in the cytosol. 3',5'-cyclic-nucleotide phosphodiesterase (EC 3.1.4.17, 3.1.4.53), encoded by WP_023466787.1 or WP_055968062.1.
- ADPribose + H2O => AMP + 2 H+ + Alpha-D-Ribose 5-phosphate in the cytosol. ADPribose diphosphatase (EC 3.6.1.13), encoded by WP_023468038.1 or WP_023469769.1 or WP_055967859.1 or WP_055969982.1 or WP_055970095.1.
- 2 ATP + H+ => P1,P4-Bis(5'-adenosyl) tetraphosphate + Diphosphate in the cytosol. Ap4A synthetase (EC 2.7.7), encoded by WP_055970158.1.
- P1,P4-Bis(5'-adenosyl) tetraphosphate + H2O => 2 ADP + 2 H+ in the cytosol. Ap4A hydrolase (EC 3.6.1.41), encoded by WP_023467157.1 or WP_023467346.1.
- ATP + H2O + H+ => ITP + Ammonium in the cytosol. ATP amine hydrolysis (spontaneous) (EC 3.5.4.17, 3.5.4.18), spontaneous (no gene).
- AMP + ITP <=> ADP + IDP in the cytosol. Adentylate kinase (ITP), encoded by WP_023466643.1.
- H2O + ITP => H+ + IDP + Phosphate in the cytosol. Nucleoside-triphosphatase (ITP) (EC 3.6.1.5), encoded by WP_055966661.1.
- H2O + ITP => H+ + IMP + Diphosphate in the cytosol. Nucleoside triphosphate pyrophosphorylase (itp) (EC 3.6.1.-, 3.6.1.8, 3.6.1.9), encoded by WP_023466554.1 or WP_023468982.1.
- ATP + CMP <=> ADP + CDP in the cytosol. Cytidylate kinase (CMP) (EC 2.7.4.14, 2.7.4.25), encoded by WP_023468649.1.
- ATP + CDP <=> ADP + CTP in the cytosol. Nucleoside-diphosphate kinase (ATP:CDP) (EC 2.7.4.6), encoded by WP_023468639.1.
- CTP + H2O => CDP + H+ + Phosphate in the cytosol. Nucleoside-triphosphatase (CTP) (EC 3.6.1.15, 3.6.1.5), encoded by WP_055966661.1 or WP_055968734.1.
- CDP + H+ + Phosphoenolpyruvate => CTP + Pyruvate in the cytosol. Pyruvate kinase(4) (EC 2.7.1.40), encoded by WP_055968754.1.
- CTP + H2O => CMP + H+ + Diphosphate in the cytosol. Nucleoside triphosphate pyrophosphorylase (ctp) (EC 3.6.1.65, 3.6.1.8, 3.6.1.9), encoded by WP_023466554.1 or WP_055967933.1 or WP_055968256.1 or WP_055968426.1.
- CTP + Reduced thioredoxin => DCTP + H2O + Oxidized thioredoxin in the cytosol. Ribonucleoside triphosphate reductase  CTP (EC 1.17.4.2), encoded by WP_023466923.1 or WP_023467212.1.
- ATP + DCDP <=> ADP + DCTP in the cytosol. Nucleoside-diphosphate kinase (ATP:dCDP) (EC 2.7.4.6), encoded by WP_023468639.1.
- DCTP + H2O => DCMP + H+ + Diphosphate in the cytosol. Nucleoside triphosphate pyrophosphorylase (dctp) (EC 3.6.1.12, 3.6.1.65, 3.6.1.9), encoded by WP_023466554.1 or WP_023469112.1 or WP_055967933.1 or WP_055968256.1 or WP_055968426.1.
- ATP + DCMP <=> ADP + DCDP in the cytosol. Cytidylate kinase (dCMP) (EC 2.7.4.13, 2.7.4.14, 2.7.4.25), encoded by WP_023468649.1.
- DCMP + H2O => Deoxycytidine + Phosphate in the cytosol. 5'-nucleotidase (dCMP) (EC 3.1.3.5, 3.1.3.89), encoded by WP_023466777.1 or WP_055967379.1.
- Deoxycytidine + H2O + H+ => Deoxyuridine + Ammonium in the cytosol. Deoxycytidine deaminase (EC 3.5.4.5), encoded by WP_023467498.1 or WP_055968316.1.
- ATP + Deoxyuridine => ADP + DUMP + H+ in the cytosol. Deoxyuridine kinase (ATP:Deoxyuridine) (EC 2.7.1.145, 2.7.1.21), encoded by WP_035395950.1.
- DUMP + H2O => Deoxyuridine + Phosphate in the cytosol. 5'-nucleotidase (dUMP) (EC 3.1.3.5, 3.1.3.89), encoded by WP_023466777.1 or WP_055967379.1 or WP_055969843.1.
- Deoxyuridine + Phosphate <=> 2-Deoxy-D-ribose 1-phosphate + Uracil in the cytosol. Deoxyuridine phosphorylase (EC 2.4.2.1, 2.4.2.2, 2.4.2.3, 2.4.2.4), encoded by WP_055967087.1.
- Deoxyadenosine + Phosphate <=> 2-Deoxy-D-ribose 1-phosphate + Adenine in the cytosol. Purine-nucleoside phosphorylase (Deoxyadenosine) (EC 2.4.2.1), encoded by WP_023467244.1 or WP_029341181.1.
- Deoxyguanosine + Phosphate <=> 2-Deoxy-D-ribose 1-phosphate + Guanine in the cytosol. Purine-nucleoside phosphorylase (Deoxyguanosine) (EC 2.4.2.1, 2.4.2.4), encoded by WP_023467244.1 or WP_029341181.1.
- Deoxyinosine + Phosphate <=> 2-Deoxy-D-ribose 1-phosphate + Hypoxanthine in the cytosol. Purine-nucleoside phosphorylase (Deoxyinosine) (EC 2.4.2.1, 2.4.2.4), encoded by WP_023467244.1 or WP_029341181.1.
- Phosphate + Thymidine <=> 2-Deoxy-D-ribose 1-phosphate + Thymine in the cytosol. Thymidine phosphorylase (EC 2.4.2.2, 2.4.2.4), encoded by WP_055967087.1.
- Hypoxanthine + 5-Phospho-alpha-D-ribose 1-diphosphate => IMP + Diphosphate in the cytosol. Hypoxanthine phosphoribosyltransferase (Hypoxanthine) (EC 2.4.2.8), encoded by WP_023466560.1 or WP_023467572.1.
- Inosine + Phosphate <=> Hypoxanthine + Alpha-D-Ribose 1-phosphate in the cytosol. Purine-nucleoside phosphorylase (Inosine) (EC 2.4.2.1, 2.4.2.15), encoded by WP_023467244.1 or WP_029341181.1.
- Adenosine + Phosphate <=> Adenine + Alpha-D-Ribose 1-phosphate in the cytosol. Purine-nucleoside phosphorylase (Adenosine) (EC 2.4.2.1), encoded by WP_023467244.1 or WP_029341181.1.
- Adenine + H2O + H+ => Hypoxanthine + Ammonium in the cytosol. Adenine deaminase (EC 3.5.4.2), encoded by WP_023467077.1 or WP_055966612.1.
- Adenine + 5-Phospho-alpha-D-ribose 1-diphosphate => AMP + Diphosphate in the cytosol. Adenine phosphoribosyltransferase (EC 2.4.2.7, 2.4.2.8), encoded by WP_023466544.1 or WP_023468928.1.
- Guanosine + Phosphate <=> Guanine + Alpha-D-Ribose 1-phosphate in the cytosol. Purine-nucleoside phosphorylase (Guanosine) (EC 2.4.2.1, 2.4.2.15), encoded by WP_023467244.1 or WP_029341181.1.
- Guanine + 5-Phospho-alpha-D-ribose 1-diphosphate => GMP + Diphosphate in the cytosol. Guanine phosphoribosyltransferase (EC 2.4.2.22, 2.4.2.7, 2.4.2.8), encoded by WP_023466560.1 or WP_023467572.1.
- ATP + GMP <=> ADP + GDP in the cytosol. Guanylate kinase (GMP:ATP) (EC 2.7.4.8), encoded by WP_023468286.1 or WP_174316772.1.
- GMP + H2O => Guanosine + Phosphate in the cytosol. 5'-nucleotidase (GMP) (EC 3.1.3.5), encoded by WP_055967379.1.
- Phosphate + Xanthosine <=> Alpha-D-Ribose 1-phosphate + Xanthine in the cytosol. Purine-nucleoside phosphorylase (Xanthosine) (EC 2.4.2.-, 2.4.2.1), encoded by WP_023467244.1 or WP_029341181.1.
- Phosphate + Uridine <=> Alpha-D-Ribose 1-phosphate + Uracil in the cytosol. Pyrimidine-nucleoside phosphorylase (uracil) (EC 2.4.2.2, 2.4.2.3), encoded by WP_055967087.1.
- 5-Phospho-alpha-D-ribose 1-diphosphate + Uracil => Diphosphate + UMP in the cytosol. Uracil phosphoribosyltransferase (EC 2.4.2.9), encoded by WP_023469504.1 or WP_035396895.1.
- H2O + UMP => Phosphate + Uridine in the cytosol. 5'-nucleotidase (UMP) (EC 3.1.3.5), encoded by WP_055967379.1 or WP_055969843.1.
- ATP + Uridine => ADP + H+ + UMP in the cytosol. Uridine kinase  ATPUridine (EC 2.7.1.213, 2.7.1.48), encoded by WP_023468905.1.
- ATP + UMP <=> ADP + UDP in the cytosol. UMP kinase (EC 2.7.4.14, 2.7.4.22, 2.7.4.4), encoded by WP_023468649.1 or WP_023468692.1.
- GTP + Uridine => GDP + H+ + UMP in the cytosol. Uridine kinase (GTP:Uridine) (EC 2.7.1.48), encoded by WP_023468905.1.
- 5-Phospho-alpha-D-ribose 1-diphosphate + Xanthine => Diphosphate + Xanthosine 5'-phosphate in the cytosol. Xanthine phosphoribosyltransferase (EC 2.4.2.22, 2.4.2.8), encoded by WP_023466757.1.
- H2O + Xanthosine 5'-phosphate => Phosphate + Xanthosine in the cytosol. 5'-nucleotidase (XMP) (EC 3.1.3.5), encoded by WP_055967379.1.
- DUMP + 5,10-Methylenetetrahydrofolate => 7,8-Dihydrofolate + DTMP in the cytosol. Thymidylate synthase (EC 2.1.1.45), encoded by WP_055968468.1.
- ATP + DTMP <=> ADP + DTDP in the cytosol. DTMP kinase (EC 2.7.4.12, 2.7.4.13, 2.7.4.9), encoded by WP_055966572.1.
- ATP + DTDP <=> ADP + DTTP in the cytosol. Nucleoside-diphosphate kinase (ATP:dTDP) (EC 2.7.4.6), encoded by WP_023468639.1.
- DTTP + H2O => DTMP + H+ + Diphosphate in the cytosol. Nucleoside triphosphate pyrophosphorylase (dttp) (EC 3.6.1.19, 3.6.1.9), encoded by WP_023466554.1 or WP_023469112.1 or WP_035396637.1 or WP_055968426.1.
- DTMP + H2O => Phosphate + Thymidine in the cytosol. 5'-nucleotidase (dTMP) (EC 3.1.3.35, 3.1.3.5, 3.1.3.89), encoded by WP_023466777.1 or WP_055967379.1 or WP_055969843.1.
- ATP + Thymidine => ADP + DTMP + H+ in the cytosol. Thymidine kinase (ATP:thymidine) (EC 2.7.1.145, 2.7.1.21), encoded by WP_035395950.1.
- ATP + DUMP <=> ADP + DUDP in the cytosol. Uridylate kinase (dUMP) (EC 2.7.4.13, 2.7.4.4, 2.7.4.9), encoded by WP_023468692.1.
- ATP + DUDP <=> ADP + DUTP in the cytosol. Nucleoside-diphosphate kinase (ATP:dUDP) (EC 2.7.4.6), encoded by WP_023468639.1.
- DUTP + H2O => DUMP + H+ + Diphosphate in the cytosol. DUTP diphosphatase (EC 3.6.1.-, 3.6.1.23, 3.6.1.9), encoded by WP_055968426.1.
- CTP + Flavodoxin (reduced) - obsolete => DCTP + Flavodoxin (oxidized) - obsolete + H2O in the cytosol. Ribonucleoside-triphosphate reductase (CTP) (flavodoxin), encoded by WP_055967138.1 or WP_055969417.1 or (WP_055967138.1 and WP_055969417.1).
- CDP + Reduced thioredoxin => DCDP + H2O + Oxidized thioredoxin in the cytosol. Ribonucleoside-diphosphate reductase (CDP) (EC 1.17.4.1), encoded by WP_023466923.1 or WP_023467212.1 or WP_023469079.1 or WP_023469115.1 or (WP_023469115.1 and WP_217448987.1).
- 2 GTP => Cyclic diguanosine monophosphate + 2 Diphosphate in the cytosol. Diguanylate cyclase, encoded by WP_023468185.1 or WP_023468378.1 or WP_035399134.1 or WP_052017187.1 or WP_055966528.1 or WP_055966617.1 or WP_055967227.1 or WP_055967477.1 or WP_055968470.1 or WP_055969016.1 or WP_055969073.1 or WP_055969168.1 or WP_055970116.1 or WP_156357190.1 or WP_235515941.1 or WP_235515959.1.
- GTP + H2O + H+ => Ammonium + XTP in the cytosol. GTP amine hydrolysis (spontaneous), spontaneous (no gene).
- H2O + XTP => H+ + Diphosphate + Xanthosine 5'-phosphate in the cytosol. Nucleoside triphosphate pyrophosphorylase (xtp) (EC 3.6.1.-, 3.6.1.66), encoded by WP_023468982.1.
- GTP => 3',5'-Cyclic GMP + Diphosphate in the cytosol. Guanylate cyclase (EC 4.6.1.1, 4.6.1.2), encoded by WP_023467365.1 or WP_023468185.1 or WP_023468378.1 or WP_023469356.1 or WP_055969168.1 or WP_055969988.1.
- 3',5'-Cyclic GMP + H2O => GMP + H+ in the cytosol. 3',5'-cyclic-nucleotide phosphodiesterase (EC 3.1.4.17, 3.1.4.35), encoded by WP_023466787.1 or WP_023468568.1 or WP_023469356.1 or WP_035399134.1.
- 5-Phosphoguanylyl(3->5)guanosine + H2O => 2 GMP + H+ in the cytosol. Linear diguanylate phosphodiesterase, encoded by WP_055970116.1.
- GDP + H2O => GMP + H+ + Phosphate in the cytosol. Nucleoside diphosphatase  GDP (EC 3.6.1.42, 3.6.1.5, 3.6.1.6), encoded by WP_055968426.1.
- ATP + GDP <=> ADP + GTP in the cytosol. Nucleoside-diphosphate kinase (ATP:GDP) (EC 2.7.4.6), encoded by WP_023468639.1.
- ATP + UDP <=> ADP + UTP in the cytosol. Nucleoside-diphosphate kinase (ATP:UDP) (EC 2.7.4.6), encoded by WP_023468639.1.
- H2O + UTP => H+ + Diphosphate + UMP in the cytosol. Nucleoside triphosphate pyrophosphorylase (utp) (EC 3.6.1.8, 3.6.1.9), encoded by WP_023466554.1 or WP_035396637.1.
- Reduced thioredoxin + UTP => DUTP + H2O + Oxidized thioredoxin in the cytosol. Ribonucleoside triphosphate reductase  UTP (EC 1.17.4.2), encoded by WP_023466923.1 or WP_023467212.1.
- Flavodoxin (reduced) - obsolete + UTP => DUTP + Flavodoxin (oxidized) - obsolete + H2O in the cytosol. Ribonucleoside-triphosphate reductase (UTP) (flavodoxin), encoded by WP_055967138.1 or WP_055969417.1 or (WP_055967138.1 and WP_055969417.1).
- ATP + H+ + Nicotinate D-ribonucleotide <=> Deamino-NAD+ + Diphosphate in the cytosol. Nicotinate-nucleotide adenylyltransferase (EC 2.7.7.1, 2.7.7.18), encoded by WP_023466838.1 or WP_023467425.1.
- CMP + H2O => Cytidine + Phosphate in the cytosol. 5'-nucleotidase (CMP) (EC 3.1.3.5, 3.1.3.91), encoded by WP_055967379.1.
- Cytidine + H2O + H+ => Ammonium + Uridine in the cytosol. Cytidine deaminase (EC 3.5.4.5), encoded by WP_023467498.1 or WP_055968316.1.
- ATP + Cytidine => ADP + CMP + H+ in the cytosol. ATP:cytidine 5'-phosphotransferase (EC 2.7.1.213, 2.7.1.48), encoded by WP_023468905.1.
- Cytidine + GTP => CMP + GDP + H+ in the cytosol. Cytidine kinase (GTP) (EC 2.7.1.213, 2.7.1.48), encoded by WP_023468905.1.
- AMP + H2O => Adenosine + Phosphate in the cytosol. 5'-nucleotidase (AMP) (EC 3.1.3.5), encoded by WP_055967379.1.
- Adenosine + ATP => ADP + AMP + H+ in the cytosol. Adenosine kinase (EC 2.7.1.20, 2.7.1.74), encoded by WP_023469877.1.
- GTP + H2O => GDP + H+ + Phosphate in the cytosol. Nucleoside-triphosphatase (GTP) (EC 3.6.1.15, 3.6.1.5, 3.6.5.1, 3.6.5.2, 3.6.5.3, 3.6.5.4, 3.6.5.5, 3.6.5.6), encoded by WP_023468680.1 or WP_050677142.1 or WP_055966661.1 or WP_055967172.1 or WP_055968474.1 or (WP_023466627.1 and WP_023468842.1 and WP_050677142.1).
- GTP + H2O => GMP + H+ + Diphosphate in the cytosol. Nucleoside triphosphate pyrophosphorylase (gtp) (EC 3.6.1.-, 3.6.1.8, 3.6.1.9), encoded by WP_023466554.1 or WP_023469112.1 or WP_023469115.1 or WP_055968426.1 or WP_055969982.1.
- ATP + H2O => AMP + H+ + Diphosphate in the cytosol. Nucleoside triphosphate pyrophosphorylase (atp) (EC 3.6.1.8, 3.6.1.9), encoded by WP_023466554.1.
- H+ + Phosphoenolpyruvate + UDP => Pyruvate + UTP in the cytosol. Pyruvate kinase(2) (EC 2.7.1.40), encoded by WP_055968754.1.
- GDP + H+ + Phosphoenolpyruvate => GTP + Pyruvate in the cytosol. Pyruvate kinase(3) (EC 2.7.1.40), encoded by WP_055968754.1.
- ADP + Reduced thioredoxin => DADP + H2O + Oxidized thioredoxin in the cytosol. Ribonucleoside-diphosphate reductase (ADP) (EC 1.17.4.1), encoded by WP_023466923.1 or WP_023467212.1 or WP_023469079.1 or WP_023469115.1 or (WP_023469115.1 and WP_217448987.1).
- ATP + DAMP <=> ADP + DADP in the cytosol. Deoxyadenylate kinase (EC 2.7.4.11, 2.7.4.13, 2.7.4.3), encoded by WP_023466643.1.
- ATP + DADP <=> ADP + DATP in the cytosol. Nucleoside-diphosphate kinase (ATP:dADP) (EC 2.7.4.6), encoded by WP_023468639.1.
- DATP + H2O + H+ => DITP(4-) + Ammonium in the cytosol. DATP amine hydrolysis (spontaneous), spontaneous (no gene).
- DITP(4-) + H2O => DIMP C10H12N4O7P + H+ + Diphosphate in the cytosol. Nucleoside triphosphate pyrophosphorylase (ditp) (EC 3.6.1.-, 3.6.1.66), encoded by WP_023466554.1 or WP_023468982.1.
- DIMP C10H12N4O7P + H2O => Deoxyinosine + Phosphate in the cytosol. 5'-nucleotidase (dIMP), encoded by WP_023466777.1.
- DATP + H2O => DAMP + H+ + Diphosphate in the cytosol. Nucleoside triphosphate pyrophosphorylase (datp) (EC 3.6.1.19, 3.6.1.9), encoded by WP_023466554.1.
- DAMP + H2O => Deoxyadenosine + Phosphate in the cytosol. 5'-nucleotidase (dAMP) (EC 3.1.3.5, 3.1.3.89), encoded by WP_023466777.1 or WP_055967379.1.
- GDP + Reduced thioredoxin => DGDP + H2O + Oxidized thioredoxin in the cytosol. Ribonucleoside-diphosphate reductase (GDP) (EC 1.17.4.1), encoded by WP_023466923.1 or WP_023467212.1 or WP_023469079.1 or WP_023469115.1 or (WP_023469115.1 and WP_217448987.1).
- ATP + DGMP <=> ADP + DGDP in the cytosol. Deoxyguanylate kinase (dGMP:ATP) (EC 2.7.4.12, 2.7.4.13, 2.7.4.8), encoded by WP_023468286.1 or WP_174316772.1.
- ATP + DGDP <=> ADP + DGTP in the cytosol. Nucleoside-diphosphate kinase (ATP:dGDP) (EC 2.7.4.6), encoded by WP_023468639.1.
- DGTP + H2O => DGMP + H+ + Diphosphate in the cytosol. Nucleoside triphosphate pyrophosphorylase (dgtp) (EC 3.6.1.-, 3.6.1.19, 3.6.1.9), encoded by WP_023466554.1 or WP_023469112.1 or WP_055968426.1 or WP_055969982.1.
- DGMP + H2O => Deoxyguanosine + Phosphate in the cytosol. 5'-nucleotidase (dGMP) (EC 3.1.3.5, 3.1.3.89), encoded by WP_023466777.1 or WP_055967379.1.
- Reduced thioredoxin + UDP => DUDP + H2O + Oxidized thioredoxin in the cytosol. Ribonucleoside-diphosphate reductase (UDP) (EC 1.17.4.1), encoded by WP_023466923.1 or WP_023467212.1 or WP_023469079.1 or (WP_023469115.1 and WP_217448987.1).
- ATP + Reduced thioredoxin => DATP + H2O + Oxidized thioredoxin in the cytosol. Ribonucleoside triphosphate reductase  ATP (EC 1.17.4.2), encoded by WP_023466923.1 or WP_023467212.1.
- ATP + Flavodoxin (reduced) - obsolete => DATP + Flavodoxin (oxidized) - obsolete + H2O in the cytosol. Ribonucleoside-triphosphate reductase (ATP) (flavodoxin), encoded by WP_055967138.1 or WP_055969417.1 or (WP_055967138.1 and WP_055969417.1).
- GTP + Reduced thioredoxin => DGTP + H2O + Oxidized thioredoxin in the cytosol. Ribonucleoside triphosphate reductase  GTP (EC 1.17.4.2), encoded by WP_023466923.1 or WP_023467212.1.
- Flavodoxin (reduced) - obsolete + GTP => DGTP + Flavodoxin (oxidized) - obsolete + H2O in the cytosol. Ribonucleoside-triphosphate reductase (GTP) (flavodoxin), encoded by WP_055967138.1 or WP_055969417.1 or (WP_055967138.1 and WP_055969417.1).

Genes: WP_023467077.1, WP_055966612.1, WP_023466643.1, WP_023468286.1, WP_023467256.1, WP_055969988.1, WP_235515916.1, WP_023469877.1, WP_023468038.1, WP_023469769.1, WP_055967859.1, WP_055969982.1, WP_055970095.1, WP_023466544.1, WP_023468928.1, WP_023467157.1, WP_023467346.1, WP_055970158.1, WP_023467498.1, WP_055968316.1, WP_023468905.1, WP_023468649.1, WP_174316772.1, WP_023468185.1, WP_023468378.1, WP_035399134.1, WP_052017187.1, WP_055966528.1, WP_055966617.1, WP_055967227.1, WP_055967477.1, WP_055968470.1, WP_055969016.1, WP_055969073.1, WP_055969168.1, WP_055970116.1, WP_156357190.1, WP_235515941.1, WP_235515959.1, WP_055966572.1, WP_035395950.1, WP_055967087.1, WP_055968426.1, WP_023467365.1, WP_023469356.1, WP_023466560.1, WP_023467572.1, WP_023468639.1, WP_023466838.1, WP_023467425.1, WP_023466777.1, WP_055967379.1, WP_055969843.1, WP_055966661.1, WP_023468680.1, WP_050677142.1, WP_055967172.1, WP_055968474.1, WP_023466627.1, WP_023468842.1, WP_055968734.1, WP_023466554.1, WP_023469112.1, WP_023468982.1, WP_023469115.1, WP_055967933.1, WP_055968256.1, WP_035396637.1, WP_023466787.1, WP_055968062.1, WP_023468568.1, WP_023467244.1, WP_029341181.1, WP_055968754.1, WP_023466923.1, WP_023467212.1, WP_023469079.1, WP_217448987.1, WP_055967138.1, WP_055969417.1, WP_055968468.1, WP_023468692.1, WP_023469504.1, WP_035396895.1, WP_023466757.1

Subsystem: Nucleotide Salvage Pathway